1965661.0 (lanl/friendlyNets), a genome-scale metabolic model of Pseudoflavonifractor sp. An85: subsystems with one or two reactions
The model file names no subsystems; reactions are grouped by the subsystem or pathway that their identifiers have in BiGG, VMH, KEGG or MetaCyc, so a group may be only a fragment of its pathway.

Benzoate degradation
- NADP + (S)-3-Hydroxybutyryl-CoA <=> NADPH + Acetoacetyl-CoA + H+ in the cytosol. (S)-3-Hydroxybutanoyl-CoA:NADP+ oxidoreductase (EC 1.1.1.157), encoded by WP_087231520.1.
- 4-Carboxymuconolactone + H+ => 3-oxoadipate-enol-lactone + CO2 in the cytosol. 4-Carboxymuconolactone carboxy-lyase (EC 4.1.1.44), encoded by WP_087255096.1.

Lysine degradation
- L-Lysine + H+ => CO2 + Cadaverine in the cytosol. L-lysine carboxy-lyase (cadaverine-forming) (EC 4.1.1.18), encoded by WP_087255991.1.
- 2-Oxo-6-aminocaproate => delta1-Piperideine-2-carboxylate + H2O + H+ in the cytosol. 6-Amino-2-oxohexanoate cyclation, no gene assigned.

S-adenosyl-L-methionine cycle I
- S-Ribosylhomocysteine => Homocysteine + 4-5-dihydroxy-2-3-pentanedione in the cytosol. S-ribosylhomocysteine lyase (EC 4.4.1.21), encoded by WP_087257460.1.

(aminomethyl)phosphonate degradation
- H2O + PPi => 2 Phosphate + H+ in the cytosol. diphosphate phosphohydrolase (EC 3.6.1.1), encoded by WP_087258536.1 or WP_087256000.1.

Taurine and hypotaurine metabolism
- ATP + Acetate <=> Acetylphosphate + ADP in the cytosol. ATP:acetate phosphotransferase (EC 2.7.2.1, 2.7.2.15), encoded by WP_087253105.1.
- Phosphate + Acetyl-CoA <=> CoA + Acetylphosphate in the cytosol. acetyl-CoA:phosphate acetyltransferase (EC 2.3.1.8), encoded by WP_087257695.1.

Inositol phosphate metabolism
- Inositol 1-phosphate + H2O => L-Inositol + Phosphate in the cytosol. 1D-myo-Inositol 1-phosphate phosphohydrolase (EC 3.1.3.25), encoded by WP_087255749.1.
- Inositol 4-phosphate + H2O => Phosphate + L-Inositol in the cytosol. 1D-myo-Inositol 4-phosphate phosphohydrolase (EC 3.1.3.25), encoded by WP_087255749.1.

Phenylalanine metabolism
- Acetaldehyde + NAD + CoA <=> NADH + Acetyl-CoA + H+ in the cytosol. acetaldehyde:NAD+ oxidoreductase (CoA-acetylating) (EC 1.2.1.10), encoded by WP_087253009.1.
- 2-Oxoglutarate + L-Phenylalanine <=> L-Glutamate + Phenylpyruvate in the cytosol. L-Phenylalanine:2-oxoglutarate aminotransferase (EC 2.6.1.1, 2.6.1.5, 2.6.1.57), encoded by WP_087255833.1 or WP_087256652.1 or WP_087256523.1 or WP_204217858.1 or WP_087254851.1.

Phosphonate and phosphinate metabolism
- Ciliatine + Pyruvate <=> L-Alanine + Phosphonoacetaldehyde in the cytosol. (2-Aminoethyl)phosphonate:pyruvate aminotransferase (EC 2.6.1.37), encoded by WP_087256413.1.
- Phosphonoacetaldehyde + H2O => Phosphate + H+ + Acetaldehyde in the cytosol. 2-Phosphonoacetaldehyde phosphonohydrolase (EC 3.11.1.1), encoded by WP_087256415.1.

L-lysine biosynthesis I
- L-Aspartate4-semialdehyde + Pyruvate => Dihydrodipicolinate + 2 H2O + H+ in the cytosol. L-Aspartate-4-semialdehyde hydro-lyase (adding pyruvate and cyclizing) (EC 4.2.1.52), encoded by WP_087252933.1.

Riboflavin metabolism
- Riboflavin + ATP => FMN + ADP + H+ in the cytosol. ATP:riboflavin 5'-phosphotransferase (EC 2.7.1.26), encoded by WP_087253787.1.
- ATP + FMN => PPi + FAD in the cytosol. ATP:FMN adenylyltransferase (EC 2.7.7.2), encoded by WP_087253787.1.

Carbon fixation in photosynthetic organisms
- Sedoheptulose 1,7-bisphosphate <=> D-Erythrose4-phosphate + Glycerone-phosphate in the cytosol. Sedoheptulose 1,7-bisphosphate D-glyceraldehyde-3-phosphate-lyase (EC 4.1.2.-, 4.1.2.13), encoded by WP_087254701.1.
- D-fructose-6-phosphate + Glyceraldehyde3-phosphate <=> D-Xylulose5-phosphate + D-Erythrose4-phosphate in the cytosol. D-Fructose 6-phosphate:D-glyceraldehyde-3-phosphate glycolaldehyde transferase (EC 2.2.1.1), encoded by WP_087257656.1 or WP_087257653.1.

Nitrogen metabolism
- H2O + NAD + NH3 <=> Hydroxylamine + NADH + 2 H+ in the cytosol. ammonia:NAD+ oxidoreductase (EC 1.7.1.10, 1.7.99.1), encoded by WP_087254304.1.
- Carbamate + 2 H+ => CO2 + NH3 in the cytosol. carbamate hydro-lyase (EC 3.5.1.110, 4.2.1.104), no gene assigned.

rubber biosynthesis
- Farnesyldiphosphate + Isopentenyldiphosphate => trans,trans,cis-Geranylgeranyl diphosphate + PPi + H+ in the cytosol. Farnesyl diphosphate:Isopentenyl diphosphate farnesyl cistransferase (EC 2.5.1.-), encoded by WP_087256300.1.

Fructose and mannose metabolism
- D-fructose-1-phosphate <=> D-Glyceraldehyde + Glycerone-phosphate in the cytosol. D-Fructose 1-phosphate D-glyceraldehyde-3-phosphate-lyase (EC 4.1.2.13), encoded by WP_087254701.1.

glycerol degradation V
- Glycerone + Phosphoenolpyruvate <=> Pyruvate + Glycerone-phosphate in the cytosol. Phosphoenolpyruvate:glycerone phosphotransferase (EC 2.7.1.121), encoded by WP_087256516.1.

Glutathione metabolism
- H2O + Cys-Gly <=> Glycine + L-Cysteine in the cytosol. L-cysteinylglycine dipeptidase (EC 3.4.11.1, 3.4.11.2, 3.4.11.23), encoded by WP_087258302.1 or WP_087253088.1.

ATP biosynthesis
- ADP [cytosol] + Phosphate [cytosol] + 4 H+ [extracellular space] <=> H2O [cytosol] + ATP [cytosol] + 3 H+ [cytosol]. F(1)-ATPase (EC 3.6.3.14, 7.1.2.2), encoded by WP_087253870.1 or WP_087253872.1 or (WP_087253878.1 and WP_087253886.1 and WP_087253884.1 and WP_087253890.1 and WP_087253881.1).

Tyrosine metabolism
- Acetoacetate + H+ + Fumarate <=> Fumarylacetoacetate + H2O in the cytosol. 4-fumarylacetoacetate fumarylhydrolase (EC 3.7.1.2), encoded by WP_087254869.1.

adenosylcobalamin biosynthesis II (aerobic)
- S-Adenosyl-L-methionine + UroporphyrinogenIII <=> S-Adenosyl-homocysteine + Precorrin 1 + H+ in the cytosol. S-adenosyl-L-methionine:uroporphyrinogen-III C-methyltransferase (EC 2.1.1.107), encoded by WP_242962861.1 or WP_204217908.1.
- S-Adenosyl-L-methionine + Precorrin 1 <=> S-Adenosyl-homocysteine + Precorrin 2 in the cytosol. S-adenosyl-L-methionine:precorrin-1 C-methyltransferase (EC 2.1.1.107), encoded by WP_242962861.1 or WP_204217908.1.

D-Alanine metabolism
- L-Alanine <=> D-Alanine in the cytosol. alanine racemase (EC 5.1.1.1), encoded by WP_087258653.1 or WP_087253193.1.
- ATP + 2 D-Alanine => ADP + Phosphate + H+ + Ala-Ala in the cytosol. D-AlanineD-Alanine ligase (ADP-forming) (EC 6.3.2.4), encoded by WP_087253300.1.

Sulfur metabolism
- 3-phosphoadenylylsulfate + trdrd => Adenosine 3-5-bisphosphate + H+ + Sulfite + trdox in the cytosol. adenosine 3',5'-bisphosphate,sulfite:oxidized-thioredoxin oxidoreductase (3'-phosphoadenosine-5'-phosphosulfate -forming) (EC 1.8.4.8), encoded by WP_087254471.1 or WP_087253022.1.

Selenocompound metabolism
- Selenide + H2O + ATP => Selenophosphate + Phosphate + AMP + 2 H+ in the cytosol. ATP:selenide, water phosphotransferase (EC 2.7.9.3), encoded by WP_087255027.1.

long-chain fatty acid activation
- ATP + CoA + ocdca => PPi + AMP + H+ + strcoa in the cytosol. acyl-coenzyme A ligase (EC 6.2.1.3), encoded by WP_087241931.1 or WP_087256260.1.
- ATP + CoA + Myristic acid => PPi + AMP + H+ + Myristoyl-CoA in the cytosol. acyl-coenzyme A ligase (EC 6.2.1.3), encoded by WP_087241931.1 or WP_087256260.1.

beta-Alanine metabolism
- beta-Alanine + NADH + 2 H+ <=> 3-Aminopropanal + H2O + NAD in the cytosol. 3-aminopropanal:NAD+ oxidoreductase (EC 1.2.1.-, 1.2.1.19, 1.2.1.3), encoded by WP_087256872.1.

Aminobenzoate degradation
- 4-Nitrophenyl phosphate + H2O => PNP + Phosphate in the cytosol. 4-Nitrophenyl phosphate phosphohydrolase (EC 3.1.3.1, 3.1.3.2, 3.1.3.41), encoded by WP_087256066.1.

Lipopolysaccharide biosynthesis
- UDP-N-acetylglucosamine + H+ + HMA => UDP-3-O-(beta-hydroxymyristoyl)-N-acetylglucosamine + ACP in the cytosol. (R)-3-Hydroxytetradecanoly-[acyl-carrier-protein]:UDP-N-acetyl-glucosamine 3-O-(3-hydroxytetradecanoyl)transferase (EC 2.3.1.129), encoded by WP_087255862.1 or WP_087254986.1.

9-decynoate biosynthesis
- Decanoate + ATP + ACP => PPi + AMP + H+ + Decanoyl-ACP in the cytosol. acyl-[acyl-carrier-protein] synthetase  (n-C10:0) (EC 6.2.1.20), encoded by WP_087255862.1 or WP_087254986.1.

sedoheptulose bisphosphate bypass
- ATP + Sedoheptulose7-phosphate => ADP + H+ + Sedoheptulose 1,7-bisphosphate in the cytosol. ATP:Sedoheptulose 7-phosphate 1-phosphotransferase (EC 2.7.1.11), encoded by WP_087254704.1 or WP_087254723.1.

thiamine diphosphate biosynthesis I (E. coli)
- (2R,5Z)-4-methyl-5-[2-(phosphonatooxy)ethylidene]-2,5-dihydro-1,3-thiazole-2-carboxylate + 2 H+ + 4-Amino-2-methyl-5-diphosphomethylpyrimidine => CO2 + PPi + Thiamine phosphate in the cytosol. thiamin phosphate synthase (EC 2.5.1.3), encoded by WP_087258157.1.

thiazole biosynthesis II (aerobic bacteria)
- Adenylated-ThiS-Proteins + PPi => ATP + C-terminal Gly-Gly residue in the cytosol. ATP:[ThiS] adenylyltransferase (EC 2.7.7.73, 2.7.7.M15), encoded by WP_087257498.1.
- C-terminal Gly-Gly residue + 2 H2O + H+ + (2R,5Z)-4-methyl-5-[2-(phosphonatooxy)ethylidene]-2,5-dihydro-1,3-thiazole-2-carboxylate => Iminoglycine + C-terminal Gly-NH-CH(2)-C(O)SH residue + 1-deoxy-D-xylulose5-phosphate in the cytosol. thiazole synthase (EC 2.8.1.10), encoded by WP_087257502.1.

thiazole biosynthesis I (facultative anaerobic bacteria)
- NADPH + S-Adenosyl-L-methionine + L-Tyrosine <=> p-Cresol + NADP + L-Methionine + 5'-Deoxyadenosine + Iminoglycine in the cytosol. rxn42709_c0 (EC 4.1.99.19), encoded by WP_087257504.1.

S-methyl-5'-thioadenosine degradation III
- H2O + H+ + 5-Methylthioadenosine => 5'-Deoxy-5'-methylthioinosine + NH3 in the cytosol. S-methyl-5'-thioadenosine amidohydrolase (EC 3.5.4.31), encoded by WP_087256183.1 or WP_087256183.1.

methylerythritol phosphate pathway I
- Oxidized-flavodoxins + H2O + 1-Hydroxy-2-methyl-2-butenyl 4-diphosphate <=> Reduced-flavodoxins + 2 H+ + 2-C-methyl-D-erythritol2-4-cyclodiphosphate in the cytosol. rxn43581_c0 (EC 1.17.7.3), encoded by WP_087256295.1.

glycogen degradation I
- Phosphate + Maltotetraose => Glucose-1-phosphate + Amylotriose in the cytosol. maltodextrin phosphorylase (EC 2.4.1.1), encoded by WP_087258229.1 or WP_087253530.1.

Tryptophan metabolism
- 2-Amino-3-carboxymuconate semialdehyde => Quinolinate + H2O in the cytosol. rxn02989, no gene assigned.

L-lysine degradation VII
- H2O2 + 2-Oxo-6-aminocaproate => 5-Aminopentanoate + H2O + CO2 in the cytosol. RXN-8243, no gene assigned.

poly(ribitol phosphate) wall teichoic acid biosynthesis I (B. subtilis)
- UDP-N-acetyl-D-mannosamine + Undecaprenyl diphospho N-acetyl-glucosamine => N-Acetyl-beta-D-mannosaminyl-1,4-N-acetyl-D- glucosaminyldiphosphoundecaprenol + UDP in the cytosol. UDP-N-acetyl-D-mannosamine:N-acetyl-beta-D-glucosaminyldiphosphoundecaprenol beta-1,4-N-acetylmannosaminyltransferase (EC 2.4.1.187), no gene assigned.

enterobacterial common antigen biosynthesis
- UDP-N-acetylglucosamine + Undecaprenylphosphate => UMP + Undecaprenyl diphospho N-acetyl-glucosamine in the cytosol. UDP-N-acetyl-D-glucosamine:undecaprenyl-phosphate N-acetyl-D-glucosamine phosphotransferase (EC 2.7.8.33), no gene assigned.

trehalose biosynthesis I
- UDP + Trehalose 6-phosphate => UDP-glucose + D-glucose-6-phosphate in the cytosol. UDPglucose:D-glucose-6-phosphate 1-alpha-D-glucosyltransferase (EC 2.4.1.15), no gene assigned.

pyridoxal 5'-phosphate biosynthesis II
- L-Glutamine + ribose-5-phosphate + Glyceraldehyde3-phosphate => 3 H2O + Phosphate + Pyridoxal phosphate + L-Glutamate + H+ in the cytosol. pyridoxal 5'-phosphate synthase (glutamine hydrolyzing) (EC 4.3.3.6), no gene assigned.

mixed acid fermentation
- Phosphate + Oxaloacetate => Phosphoenolpyruvate + H2CO3 in the cytosol. phosphate:oxaloacetate carboxy-lyase (phosphorylating) (EC 4.1.1.31), no gene assigned.